Fatty acid degradation in Methylacidiphilum infernorum (isolate V4)
Subsystem of Path2Models BMID000000142022, a genome-scale metabolic model of Methylacidiphilum infernorum (isolate V4). It holds 4 reactions and 6 genes.
The model assigns no subsystems; reactions are grouped by the KEGG pathway of their KEGG reaction, so a group may be only a fragment of its pathway. Arrows are two-way because the pipeline did not curate directions.

- ATP + oleate + holo-[acyl-carrier protein] <-> diphosphate(3-) + AMP + acyl-[acyl-carrier protein] in the intracellular. Long-chain-fatty-acid:[acyl-carrier-protein] ligase (AMP-forming) (EC 6.2.1.20), encoded by Minf_1750.
- diphosphate(3-) + AMP + palmitoyl-CoA <-> palmitate + CoA + ATP in the intracellular. Palmitate:CoA ligase (AMP-forming) (EC 6.2.1.12, 6.2.1.3), encoded by MetaCyc_GJEI_173_MONOMER or MetaCyc_GJEI_1787_MONOMER.
- H(+) + NADH(2-) + aldehyde <-> NAD(+) + a primary alcohol in the intracellular. primary_alcohol:NAD+ oxidoreductase (EC 1.1.1.1, 1.1.1.71), encoded by Minf_0269 or Minf_1850.
- H2O + aldehyde + NAD(+) <-> 2 H(+) + NADH(2-) + fatty acid anion in the intracellular. Aldehyde:NAD+ oxidoreductase (EC 1.2.1.3, 1.2.1.5), encoded by MetaCyc_GJEI_1877_MONOMER.

Genes: Minf_1750, Minf_0269, Minf_1850, MetaCyc_GJEI_173_MONOMER, MetaCyc_GJEI_1787_MONOMER, MetaCyc_GJEI_1877_MONOMER